2702.472 (emmamglass/bacterialvaginosis_interactions): Amino sugar and nucleotide sugar metabolism
Organism: Gardnerella vaginalis
8 reactions and 6 genes.
The model file names no subsystems; reactions are grouped by the subsystem or pathway that their identifiers have in BiGG, VMH, KEGG or MetaCyc, so a group may be only a fragment of its pathway.
The model names genes by KEGG entries, such as gva:HMPREF0424_1148. These are probably homologs, not this organism's own genes.

reaction | equation | compartment | EC | gene rule | PMID
rxn32450_c: Phosphoglucosamine Mutase | D-Glucosamine phosphate <-> D-Glucosamine1-phosphate | cytosol | 5.4.2.10 | gva:HMPREF0424_1148 | -
rxn30020_c: Glucosamine-1-Phosphate N-Acetyltransferase | Acetyl-CoA + D-Glucosamine1-phosphate -> CoA + H+ + N-Acetyl-D-glucosamine1-phosphate | cytosol | 2.3.1.157 | gva:HMPREF0424_1013 | -
rxn30068_c: Udp-N-Acetylglucosamine Diphosphorylase | N-Acetyl-D-glucosamine1-phosphate + UTP <-> UDP-N-acetylglucosamine + PPi | cytosol | 2.7.7.23 | gva:HMPREF0424_1013 | -
rxn00461_c: Phosphoenolpyruvate:Udp-N-Acetyl-D-Glucosamine 1-Carboxyvinyl-Transferase | UDP-N-acetylglucosamine + Phosphoenolpyruvate -> UDP-N-acetylglucosamine enolpyruvate + Phosphate | cytosol | 2.5.1.7 | gva:HMPREF0424_0206 or bcv:Bcav_3260 | -
rxn02285_c: UDP-N-acetylmuramate:NADP+ oxidoreductase | NADP + UDP-MurNAc <-> NADPH + H+ + UDP-N-acetylglucosamine enolpyruvate | cytosol | 1.1.1.158, 1.3.1.98 | gva:HMPREF0424_0240 | -
rxn02284_c: UDP-N-acetylmuramate:NADP+ oxidoreductase | UDP-MurNAc + NAD <-> NADH + H+ + UDP-N-acetylglucosamine enolpyruvate | cytosol | 1.1.1.158, 1.3.1.98 | gva:HMPREF0424_0240 | -
rxn00297_c: UDP-N-acetyl-D-glucosamine 2-epimerase | UDP-N-acetylglucosamine <-> UDP-N-acetyl-D-mannosamine | cytosol | 5.1.3.14 | - | -
rxn15005_c: chitobiose N-acetylglucosaminohydrolase | Chitobiose + H2O <-> 2 N-Acetyl-beta-D-glucosamine | cytosol | 3.2.1.52 | rim:ROI_35740 | -